AGORA2 Bifidobacterium animalis subsp lactis BLC1: CoA synthesis
Organism: Bifidobacterium animalis subsp lactis BLC1
9 reactions and 6 genes.

1. 2 dehydropantoate formaldehyde lyase 3 methyl 2 oxobutanoate forming
   2-Dehydropantoate <-> 3-methyl-2-oxobutanoate + formaldehyde  (cytosol)
   Genes: BLC1_RS04015

2. acyl-carrier protein synthase, EC 2.7.8.7
   apoprotein + Coenzyme A -> acyl carrier protein + proton + adenosine 3,5-bismonophosphate(4-)  (cytosol)
   Genes: BLC1_RS01585

3. 2-dehydropantoate 2-reductase, EC 1.1.1.169
   2-Dehydropantoate + proton + Nicotinamide adenine dinucleotide phosphate - reduced -> Nicotinamide adenine dinucleotide phosphate + (R)-Pantoate  (cytosol)
   Genes: 1075106.4.1272.peg

4. Pantothenate Kinase, EC 2.7.1.33
   ATP + (R)-Pantothenate -> D-4-Phosphopantothenate + ADP + proton  (cytosol)
   Genes: 1075106.4.563_9.peg

5. Phosphopantothenate-Cysteine Ligase, EC 6.3.2.-, 6.3.2.5
   D-4-Phosphopantothenate + ATP + L-cysteine -> N-((R)-4-Phosphopantothenoyl)-L-cysteine + AMP + proton + Diphosphate  (cytosol)

6. Phosphopantothenoylcysteine Decarboxylase, EC 4.1.1.36
   N-((R)-4-Phosphopantothenoyl)-L-cysteine + proton -> Carbon dioxide + Pantetheine 4-phosphate  (cytosol)

7. Phosphopantetheine Adenylyltransferase (Ec 2.7.7.3)
   ATP + proton + Pantetheine 4-phosphate -> Dephospho-CoA + Diphosphate  (cytosol)
   Genes: 1075106.4.286_15.peg

8. Dephospho Coenzyme A Kinase, EC 2.7.1.24
   ATP + Dephospho-CoA -> ADP + Coenzyme A + proton  (cytosol)
   Genes: 1075106.4.978_12.peg

9. ATP:Pantothenate 4-Phosphotransferase, EC 2.7.1.33
   ATP + pantetheine <-> ADP + proton + Pantetheine 4-phosphate  (cytosol)
   Genes: 1075106.4.563_9.peg